Metabolic pathways - Lacinutrix sp. Bg11-31 (part 5 of 6)
KEGG pathway laci01100
Organism: Lacinutrix sp. Bg11-31 (Prokaryotes > Bacteria > Bacteroidota > Lacinutrix)
Derived from the reference map by orthology, which does not show that the pathway is active here.

Further reactions
  Prephenate <=> 3-(4-Hydroxyphenyl)pyruvate. Prephenate + NAD+ <=> 3-(4-Hydroxyphenyl)pyruvate + CO2 + NADH + H+ (R01728, EC 1.3.1.12). Catalysed by prephenate dehydrogenase: CW733_15905.
  alpha-D-Glucose 6-phosphate <=> D-Glucose 1-phosphate. D-Glucose 1-phosphate <=> alpha-D-Glucose 6-phosphate (R00959, EC 5.4.2.2). Catalysed by phosphoglucomutase: CW733_02155.
  L-Arogenate <=> L-Phenylalanine. L-Arogenate <=> L-Phenylalanine + H2O + CO2 (R00691, EC 4.2.1.51). Catalysed by prephenate dehydratase: CW733_15895.
  L-Glutamate 5-semialdehyde <=> L-Glutamate. L-Glutamate 5-semialdehyde + NADP+ + H2O <=> L-Glutamate + NADPH + H+ (R13148, EC 1.2.1.88). Catalysed by 1-pyrroline-5-carboxylate dehydrogenase: pruA (CW733_15045).
  D-Glucose 1-phosphate <=> D-Glucose 6-phosphate (R08639, EC 5.4.2.2). Catalysed by phosphoglucomutase: CW733_02155.
  UDP-N-acetyl-alpha-D-glucosamine <=> UDP-N-acetyl-D-mannosamine (R00420, EC 5.1.3.14). Catalysed by UDP-N-acetylglucosamine 2-epimerase (non-hydrolysing): CW733_08085.
  Hexadecanoic acid <=> Palmitoyl-CoA. ATP + Hexadecanoic acid + CoA <=> AMP + Palmitoyl-CoA + Diphosphate (R01280, EC 6.2.1.3). Catalysed by long-chain-fatty-acid---CoA ligase: CW733_02035.
  D-Ribose 5-phosphate <=> 5-Phospho-alpha-D-ribose 1-diphosphate. ATP + D-Ribose 5-phosphate <=> AMP + 5-Phospho-alpha-D-ribose 1-diphosphate (R01049, EC 2.7.6.1). Catalysed by ribose-phosphate pyrophosphokinase: CW733_11305.
  2-Oxoadipate <=> Glutaryl-CoA. 2-Oxoadipate + CoA + NAD+ <=> Glutaryl-CoA + CO2 + NADH + H+ (R01933, EC 1.2.1.-). Catalysed by dihydrolipoyl dehydrogenase: lpdA; 2-oxoglutarate dehydrogenase E2 component (dihydrolipoamide succinyltransferase): CW733_08595, CW733_11025, CW733_15410.
  Malonyl-[acyl-carrier protein] + Hexadecanoyl-[acp] <=> 3-Oxostearoyl-[acp]. Hexadecanoyl-[acp] + Malonyl-[acyl-carrier protein] <=> 3-Oxostearoyl-[acp] + Acyl-carrier protein + CO2 (R07762, EC 2.3.1.179, 2.3.1.41). Catalysed by 3-oxoacyl-[acyl-carrier-protein] synthase I: CW733_13210; 3-oxoacyl-[acyl-carrier-protein] synthase II: fabF.
  3-Oxostearoyl-[acp] <=> (3R)-3-Hydroxyoctadecanoyl-[acyl-carrier protein]. 3-Oxostearoyl-[acp] + NADPH + H+ <=> (3R)-3-Hydroxyoctadecanoyl-[acyl-carrier protein] + NADP+ (R07763, EC 1.1.1.100). Catalysed by 3-oxoacyl-[acyl-carrier protein] reductase: CW733_00125, fabG, CW733_05290, CW733_09585.
  (3R)-3-Hydroxyoctadecanoyl-[acyl-carrier protein] <=> (2E)-Octadecenoyl-[acp]. (3R)-3-Hydroxyoctadecanoyl-[acyl-carrier protein] <=> (2E)-Octadecenoyl-[acp] + H2O (R07764, EC 2.3.1.-, 4.2.1.-). Catalysed by 3-hydroxyacyl-[acyl-carrier-protein] dehydratase: CW733_13205.
  (2E)-Octadecenoyl-[acp] <=> Octadecanoyl-[acyl-carrier protein]. (2E)-Octadecenoyl-[acp] + NADH + H+ <=> Octadecanoyl-[acyl-carrier protein] + NAD+ (R07765, EC 1.3.1.9). Catalysed by enoyl-[acyl-carrier protein] reductase I: CW733_07125; enoyl-[acyl-carrier protein] reductase II: CW733_08245.
  Links beta-Carotene and Zeaxanthin. beta-Carotene + 4 Reduced ferredoxin + 2 H+ + 2 Oxygen <=> Zeaxanthin + 4 Oxidized ferredoxin + 2 H2O (R09747, EC 1.14.15.24). Catalysed by beta-carotene 3-hydroxylase: CW733_07625.
  CoA <=> Acyl-carrier protein. CoA + Apo-[acyl-carrier protein] <=> Adenosine 3',5'-bisphosphate + Acyl-carrier protein (R01625, EC 2.7.8.-). Catalysed by 4'-phosphopantetheinyl transferase: CW733_13955.
  Acyl-carrier protein <=> Pantetheine 4'-phosphate. Acyl-carrier protein + H2O <=> Pantetheine 4'-phosphate + Apo-[acyl-carrier protein] (R01623, EC 3.1.4.14). Catalysed by acyl carrier protein phosphodiesterase: CW733_06575.
  Hexadecanoyl-[acp] <=> Hexadecenoyl-[acyl-carrier protein]. Hexadecanoyl-[acp] + 2 Reduced ferredoxin + Oxygen + 2 H+ <=> Hexadecenoyl-[acyl-carrier protein] + 2 Oxidized ferredoxin + 2 H2O (R08161, EC 1.14.19.2). Catalysed by acyl-[acyl-carrier protein] desaturase: CW733_12020.
  Acetoacetyl-CoA <=> Acetoacetate. Succinyl-CoA + Acetoacetate <=> Succinate + Acetoacetyl-CoA (R00410, EC 2.8.3.5). Catalysed by 3-oxoacid CoA-transferase subunit A: CW733_12365; 3-oxoacid CoA-transferase subunit B: CW733_12360.
  Acetoacetyl-CoA <=> (S)-3-Hydroxybutanoyl-CoA. (S)-3-Hydroxybutanoyl-CoA + NADP+ <=> Acetoacetyl-CoA + NADPH + H+ (R01976, EC 1.1.1.157). Catalysed by 3-hydroxybutyryl-CoA dehydrogenase: CW733_07045, CW733_15375.
  Crotonoyl-CoA <=> Butanoyl-CoA. Butanoyl-CoA + NAD+ <=> Crotonoyl-CoA + NADH + H+ (R01171, EC 1.3.1.44). Catalysed by enoyl-[acyl-carrier protein] reductase / trans-2-enoyl-CoA reductase (NAD+): CW733_03370.
  Propanoyl-CoA <=> 2-Methylacetoacetyl-CoA. Propanoyl-CoA + Acetyl-CoA <=> CoA + 2-Methylacetoacetyl-CoA (R00927, EC 2.3.1.16). Catalysed by acetyl-CoA acyltransferase: CW733_02020.
  L-Glutamate <=> L-Glutamine. L-Glutamine + H2O <=> L-Glutamate + Ammonia (R00256, EC 3.5.1.2, 6.3.5.5). Catalysed by glutaminase: CW733_05400; carbamoyl-phosphate synthase large subunit: CW733_02240; carbamoyl-phosphate synthase small subunit: CW733_09260.
  2-Oxoglutaramate <=> 2-Oxoglutarate. 2-Oxoglutaramate + H2O <=> 2-Oxoglutarate + Ammonia (R00269, EC 3.5.1.3). Catalysed by omega-amidase: CW733_11670.
  L-Glutamate <=> D-Glutamate (R00260, EC 5.1.1.3). Catalysed by glutamate racemase: murI (CW733_14770).
  2-Oxoglutarate <=> L-Glutamate. 2 L-Glutamate + NADP+ <=> L-Glutamine + 2-Oxoglutarate + NADPH + H+ (R00114, EC 1.4.1.13). Catalysed by glutamate synthase (NADPH) large chain: CW733_10155; glutamate synthase (NADPH) small chain: gltD.
  L-Glutamate <=> (S)-1-Pyrroline-5-carboxylate. (S)-1-Pyrroline-5-carboxylate + NAD+ + 2 H2O <=> L-Glutamate + NADH + H+ (R00707, EC 1.2.1.88). Catalysed by 1-pyrroline-5-carboxylate dehydrogenase: pruA.
  (4R)-4-Hydroxy-2-oxoglutarate <=> L-erythro-4-Hydroxyglutamate. L-erythro-4-Hydroxyglutamate + 2-Oxoglutarate <=> (4R)-4-Hydroxy-2-oxoglutarate + L-Glutamate (R05052, EC 2.6.1.1). Catalysed by aspartate aminotransferase: CW733_09705, CW733_09740.
  L-erythro-4-Hydroxyglutamate <=> L-1-Pyrroline-3-hydroxy-5-carboxylate. L-1-Pyrroline-3-hydroxy-5-carboxylate + NAD+ + 2 H2O <=> L-erythro-4-Hydroxyglutamate + NADH + H+ (R04444, EC 1.2.1.88). Catalysed by 1-pyrroline-5-carboxylate dehydrogenase: pruA.
  L-erythro-4-Hydroxyglutamate <=> L-1-Pyrroline-3-hydroxy-5-carboxylate. L-1-Pyrroline-3-hydroxy-5-carboxylate + NADP+ + 2 H2O <=> L-erythro-4-Hydroxyglutamate + NADPH + H+ (R04445, EC 1.2.1.88). Catalysed by 1-pyrroline-5-carboxylate dehydrogenase: pruA.
  L-erythro-4-Hydroxyglutamate <=> L-4-Hydroxyglutamate semialdehyde. L-erythro-4-Hydroxyglutamate + NADH + H+ <=> L-4-Hydroxyglutamate semialdehyde + NAD+ + H2O (R05051, EC 1.2.1.88). Catalysed by 1-pyrroline-5-carboxylate dehydrogenase: pruA.
  L-Serine + Glyoxylate <=> Glycine + Hydroxypyruvate. L-Serine + Pyruvate <=> Hydroxypyruvate + L-Alanine (R00585, EC 2.6.1.51). Catalysed by alanine-glyoxylate transaminase / serine-glyoxylate transaminase / serine-pyruvate transaminase: CW733_14215.
  Glycine <=> L-2-Amino-3-oxobutanoic acid. Acetyl-CoA + Glycine <=> CoA + L-2-Amino-3-oxobutanoic acid (R00371, EC 2.3.1.29). Catalysed by glycine C-acetyltransferase: CW733_03785, kbl (CW733_13360).
  Glycine <=> L-Threonine. L-Threonine <=> Glycine + Acetaldehyde (R00751, EC 4.1.2.48). Catalysed by threonine aldolase: CW733_03760.
  alpha-Aminopropiononitrile <=> Alanine. alpha-Aminopropiononitrile + 2 H2O <=> Alanine + Ammonia (R03542, EC 3.5.5.1). Catalysed by nitrilase: CW733_10420.
  gamma-Amino-gamma-cyanobutanoate <=> Glutamate. gamma-Amino-gamma-cyanobutanoate + 2 H2O <=> Glutamate + Ammonia (R01887, EC 3.5.5.1). Catalysed by nitrilase: CW733_10420.
  Acetate <=> Acetyl adenylate. ATP + Acetate <=> Diphosphate + Acetyl adenylate (R00316, EC 6.2.1.1). Catalysed by acetyl-CoA synthetase: acs.
  Acetyl adenylate <=> Acetyl-CoA. Acetyl adenylate + CoA <=> AMP + Acetyl-CoA (R00236, EC 6.2.1.1). Catalysed by acetyl-CoA synthetase: acs.
  Acetaldehyde <=> Acetate. Acetaldehyde + NAD+ + H2O <=> Acetate + NADH + H+ (R00710, EC 1.2.1.3). Catalysed by aldehyde dehydrogenase (NAD+): CW733_03480.
  Acetaldehyde <=> Acetate. Acetaldehyde + NADP+ + H2O <=> Acetate + NADPH + H+ (R00711, EC 1.2.1.-). Catalysed by aldehyde dehydrogenase: CW733_04935, CW733_06210.
  alpha-D-Ribose 1,2-cyclic phosphate 5-phosphate <=> D-Ribose 1,5-bisphosphate. alpha-D-Ribose 1,2-cyclic phosphate 5-phosphate + H2O <=> D-Ribose 1,5-bisphosphate (R10205, EC 3.1.4.55). Catalysed by phosphoribosyl 1,2-cyclic phosphate phosphodiesterase: CW733_07400.
  Pyruvate <=> Acetyl-CoA. Pyruvate + CoA + NAD+ <=> Acetyl-CoA + CO2 + NADH + H+ (R00209, EC 1.2.1.104). Catalysed by pyruvate dehydrogenase E1 component subunit alpha: pdhA (CW733_00105); pyruvate dehydrogenase E1 component subunit beta: CW733_14985; dihydrolipoyl dehydrogenase: lpdA; pyruvate dehydrogenase E2 component (dihydrolipoyllysine-residue acetyltransferase): CW733_00110.
  Pyruvate <=> (R)-Lactate. (R)-Lactate + NAD+ <=> Pyruvate + NADH + H+ (R00704, EC 1.1.1.28). Catalysed by D-lactate dehydrogenase: CW733_02900.
  Pyruvate <=> L-Cysteine. L-Cysteine + H2O <=> Hydrogen sulfide + Pyruvate + Ammonia (R00782, EC 4.4.1.1, 4.4.1.13). Catalysed by cystathionine gamma-lyase: CW733_13460; cysteine-S-conjugate beta-lyase: CW733_02655.
  L-Cystine <=> Thiocysteine. L-Cystine + H2O <=> Pyruvate + Ammonia + Thiocysteine (R02408, EC 4.4.1.1, 4.4.1.13). Catalysed by cystathionine gamma-lyase: CW733_13460; cysteine-S-conjugate beta-lyase: CW733_02655.
  L-Cysteate <=> 3-Sulfopyruvate. L-Cysteate + 2-Oxoglutarate <=> 3-Sulfopyruvate + L-Glutamate (R02433, EC 2.6.1.1). Catalysed by aspartate aminotransferase: CW733_09705, CW733_09740.
  D-Alanine <=> D-Alanyl-D-alanine. ATP + 2 D-Alanine <=> ADP + Orthophosphate + D-Alanyl-D-alanine (R01150, EC 6.3.2.4). Catalysed by D-alanine-D-alanine ligase: CW733_08345.
  Pyruvate <=> Mercaptopyruvate. Mercaptopyruvate + Thioredoxin <=> Hydrogen sulfide + Pyruvate + Thioredoxin disulfide (R03105, EC 2.8.1.2). Catalysed by thiosulfate/3-mercaptopyruvate sulfurtransferase: CW733_05025.
  3-Sulfinylpyruvate <=> 3-Sulfino-L-alanine. 3-Sulfino-L-alanine + 2-Oxoglutarate <=> 3-Sulfinylpyruvate + L-Glutamate (R02619, EC 2.6.1.1). Catalysed by aspartate aminotransferase: CW733_09705, CW733_09740.
  L-Cysteine + [Enzyme]-cysteine <=> [Enzyme]-S-sulfanylcysteine. [Enzyme]-cysteine + L-Cysteine <=> [Enzyme]-S-sulfanylcysteine + L-Alanine (R07460, EC 2.8.1.7). Catalysed by cysteine desulfurase: CW733_05810.
  Mercaptopyruvate <=> L-Cysteine. L-Cysteine + 2-Oxoglutarate <=> Mercaptopyruvate + Glutamate (R00896, EC 2.6.1.1). Catalysed by aspartate aminotransferase: CW733_09705, CW733_09740.
  Methylglyoxal <=> Hydroxyacetone. Methylglyoxal + NADPH + H+ <=> Hydroxyacetone + NADP+ (R02528, EC 1.1.1.-). Catalysed by NADP-dependent alcohol dehydrogenase: CW733_04400.
  Phosphoenolpyruvate <=> Pyruvate. Nucleoside triphosphate + Pyruvate <=> NDP + Phosphoenolpyruvate (R02320, EC 2.7.1.40). Catalysed by pyruvate kinase: pyk.
  2-Oxoglutarate <=> Succinyl-CoA. 2-Oxoglutarate + CoA + NAD+ <=> Succinyl-CoA + CO2 + NADH + H+ (R08549, EC 1.2.1.105). Catalysed by 2-oxoglutarate dehydrogenase E1 component: CW733_11035; dihydrolipoyl dehydrogenase: lpdA; 2-oxoglutarate dehydrogenase E2 component (dihydrolipoamide succinyltransferase): CW733_08595, CW733_11025, CW733_15410.
  D-Glutamate <=> D-Glutamine. D-Glutamine + H2O <=> D-Glutamate + Ammonia (R01579, EC 3.5.1.2). Catalysed by glutaminase: CW733_05400.
  (S)-Methylmalonate semialdehyde <=> Methylmalonate. (S)-Methylmalonate semialdehyde + NAD+ + H2O <=> Methylmalonate + NADH + H+ (R03869, EC 1.2.1.3). Catalysed by aldehyde dehydrogenase (NAD+): CW733_03480.
  D-Phenylalanine <=> Phenylpyruvate. D-Phenylalanine + H2O + Quinone <=> Phenylpyruvate + Ammonia + Hydroquinone (R01374, EC 1.4.5.1). Catalysed by D-amino-acid dehydrogenase: CW733_10525.
  Phenylpyruvate <=> 2-Hydroxyphenylacetate. Phenylpyruvate + Oxygen <=> 2-Hydroxyphenylacetate + CO2 (R01372, EC 1.13.11.27). Catalysed by 4-hydroxyphenylpyruvate dioxygenase: hppD.
  L-Phenylalanine <=> 2-Phenylacetamide. L-Phenylalanine + Oxygen <=> 2-Phenylacetamide + CO2 (R00698, EC 1.11.1.21). Catalysed by catalase-peroxidase: katG (CW733_03270).
  L-Tyrosine + 3,4-Dihydroxy-L-phenylalanine <=> Dopaquinone. 3,4-Dihydroxy-L-phenylalanine + L-Tyrosine + Oxygen <=> Dopaquinone + 3,4-Dihydroxy-L-phenylalanine + H2O (R02078, EC 1.14.18.1). Catalysed by tyrosinase: CW733_04575.
  4-Coumaryl alcohol <=> p-Hydroxyphenyl lignin (R04007, EC 1.11.1.21). Catalysed by catalase-peroxidase: katG.
  Coniferyl alcohol <=> Guaiacyl lignin (R02596, EC 1.11.1.21). Catalysed by catalase-peroxidase: katG.
  Sinapyl alcohol <=> Syringyl lignin (R03919, EC 1.11.1.21). Catalysed by catalase-peroxidase: katG.
  Itaconate <=> Itaconyl-CoA. ATP + Itaconate + CoA <=> ADP + Orthophosphate + Itaconyl-CoA (R02404, EC 6.2.1.5). Catalysed by succinyl-CoA synthetase alpha subunit: CW733_04065; succinyl-CoA synthetase beta subunit: CW733_00480.
  2-Aminomuconate <=> gamma-Oxalocrotonate. 2-Aminomuconate + H2O <=> gamma-Oxalocrotonate + Ammonia (R03887, EC 3.5.99.5). Catalysed by 2-aminomuconate deaminase: CW733_09600.
  GTP <=> Guanosine 3'-diphosphate 5'-triphosphate. ATP + GTP <=> AMP + Guanosine 3'-diphosphate 5'-triphosphate (R00429, EC 2.7.6.5). Catalysed by GTP diphosphokinase / guanosine-3',5'-bis(diphosphate) 3'-diphosphatase: CW733_14265.
  Guanosine 3'-diphosphate 5'-triphosphate <=> Guanosine 3',5'-bis(diphosphate). Guanosine 3'-diphosphate 5'-triphosphate + H2O <=> Guanosine 3',5'-bis(diphosphate) + Orthophosphate (R03409, EC 3.6.1.11, 3.6.1.40). Catalysed by exopolyphosphatase / guanosine-5'-triphosphate,3'-diphosphate pyrophosphatase: CW733_05540.
  Guanosine 3',5'-bis(diphosphate) <=> GDP. Guanosine 3',5'-bis(diphosphate) + H2O <=> GDP + Diphosphate (R00336, EC 3.1.7.2). Catalysed by GTP diphosphokinase / guanosine-3',5'-bis(diphosphate) 3'-diphosphatase: CW733_14265.
  GDP <=> GTP. GTP + Pyruvate <=> GDP + Phosphoenolpyruvate (R00430, EC 2.7.1.40). Catalysed by pyruvate kinase: pyk.
  GTP <=> 3',5'-Cyclic GMP. GTP <=> 3',5'-Cyclic GMP + Diphosphate (R00434, EC 4.6.1.1). Catalysed by adenylate cyclase: CW733_00910, CW733_07515.
  Xanthosine 5'-phosphate <=> Xanthosine. Xanthosine 5'-phosphate + H2O <=> Xanthosine + Orthophosphate (R02719, EC 3.1.3.5). Catalysed by 5'-nucleotidase: CW733_07170; 5'/3'-nucleotidase: CW733_09950.
  Xanthosine <=> Xanthine. Xanthosine + Orthophosphate <=> Xanthine + alpha-D-Ribose 1-phosphate (R02297, EC 2.4.2.1). Catalysed by purine-nucleoside phosphorylase: CW733_10305; purine-nucleoside phosphorylase: deoD.
  dGTP <=> dGMP. dGTP + H2O <=> dGMP + Diphosphate (R01855, EC 3.6.1.-). Catalysed by XTP/dITP diphosphohydrolase: CW733_02440.
  dGTP <=> Deoxyguanosine. dGTP + H2O <=> Deoxyguanosine + Triphosphate (R01856, EC 3.1.5.1). Catalysed by dGTPase: CW733_11195.
  Deoxyguanosine <=> dGMP. dGMP + H2O <=> Deoxyguanosine + Orthophosphate (R01968, EC 3.1.3.5). Catalysed by 5'-nucleotidase: CW733_07170; 5'/3'-nucleotidase: CW733_09950.
  Deoxyguanosine <=> Guanine. Deoxyguanosine + Orthophosphate <=> Guanine + 2-Deoxy-D-ribose 1-phosphate (R01969, EC 2.4.2.1). Catalysed by purine-nucleoside phosphorylase: CW733_10305; purine-nucleoside phosphorylase: deoD.
  Dihydrofolate <=> Folate. Dihydrofolate + NAD+ <=> Folate + NADH + H+ (R02235, EC 1.5.1.3). Catalysed by dihydrofolate reductase: CW733_14945.
  Folate <=> Tetrahydrofolate. Tetrahydrofolate + 2 NAD+ <=> Folate + 2 NADH + 2 H+ (R00937, EC 1.5.1.3). Catalysed by dihydrofolate reductase: CW733_14945.
  Tetrahydrofolate <=> 10-Formyltetrahydrofolate. 10-Formyltetrahydrofolate + H2O <=> Formate + Tetrahydrofolate (R00944, EC 3.5.1.10). Catalysed by formyltetrahydrofolate deformylase: purU (CW733_08770).
  Folinic acid <=> 5,10-Methenyltetrahydrofolate. ATP + Folinic acid + H+ <=> ADP + Orthophosphate + 5,10-Methenyltetrahydrofolate (R02301, EC 6.3.3.2). Catalysed by 5-formyltetrahydrofolate cyclo-ligase: CW733_13750.
  Tetrahydrofolate <=> 10-Formyltetrahydrofolate. L-Methionyl-tRNA + 10-Formyltetrahydrofolate <=> Tetrahydrofolate + N-Formylmethionyl-tRNA (R03940, EC 2.1.2.9). Catalysed by methionyl-tRNA formyltransferase: CW733_02565.
  Tetrahydrofolate <=> 5,10-Methenyltetrahydrofolate. 5'-Phosphoribosylglycinamide + 5,10-Methenyltetrahydrofolate + H2O <=> 5'-Phosphoribosyl-N-formylglycinamide + Tetrahydrofolate (R04326, EC 2.1.2.2). Catalysed by phosphoribosylglycinamide formyltransferase 1: CW733_12430.
  Folate <=> Tetrahydrofolate. Tetrahydrofolate + 2 NADP+ <=> Folate + 2 NADPH + 2 H+ (R00940, EC 1.5.1.3). Catalysed by dihydrofolate reductase: CW733_14945.
  Dihydrofolate <=> Folate. Dihydrofolate + NADP+ <=> Folate + NADPH + H+ (R02236, EC 1.5.1.3). Catalysed by dihydrofolate reductase: CW733_14945.
  L-Methionine <=> Methanethiol. O-Acetyl-L-homoserine + Methanethiol <=> L-Methionine + Acetate (R00651, EC 2.5.1.49). Catalysed by O-acetylhomoserine (thiol)-lyase: CW733_15720.
  Thiosulfate <=> Sulfite. Thiosulfate + Cyanide ion <=> Sulfite + Thiocyanate (R01931, EC 2.8.1.1). Catalysed by thiosulfate/3-mercaptopyruvate sulfurtransferase: CW733_05025; thiosulfate sulfurtransferase: CW733_15335, CW733_15740.
  Adenosine <=> Adenine. Adenosine + Orthophosphate <=> Adenine + alpha-D-Ribose 1-phosphate (R01561, EC 2.4.2.1). Catalysed by purine-nucleoside phosphorylase: CW733_10305; purine-nucleoside phosphorylase: deoD.
  ATP <=> 3',5'-Cyclic AMP. ATP <=> 3',5'-Cyclic AMP + Diphosphate (R00089, EC 4.6.1.1). Catalysed by adenylate cyclase: CW733_00910, CW733_07515.
  dATP <=> dADP. dATP + Pyruvate <=> dADP + Phosphoenolpyruvate (R01138, EC 2.7.1.40). Catalysed by pyruvate kinase: pyk.
  dADP <=> dAMP. ATP + dAMP <=> ADP + dADP (R01547, EC 2.7.4.3). Catalysed by adenylate kinase: CW733_15225.
  dAMP <=> Deoxyadenosine. dAMP + H2O <=> Deoxyadenosine + Orthophosphate (R02088, EC 3.1.3.5). Catalysed by 5'-nucleotidase: CW733_07170; 5'/3'-nucleotidase: CW733_09950.
  Deoxyadenosine <=> Adenine. Deoxyadenosine + Orthophosphate <=> Adenine + 2-Deoxy-D-ribose 1-phosphate (R02557, EC 2.4.2.1). Catalysed by purine-nucleoside phosphorylase: CW733_10305; purine-nucleoside phosphorylase: deoD.
  dAMP <=> Deoxyadenosine. ATP + Deoxyadenosine <=> ADP + dAMP (R02089, EC 2.7.1.76). Catalysed by deoxyadenosine/deoxycytidine kinase: CW733_15690.
  L-Methionine <=> Methanethiol. L-Methionine + H2O <=> Methanethiol + Ammonia + 2-Oxobutanoate (R00654, EC 4.4.1.11). Catalysed by methionine-gamma-lyase: CW733_03350.
  L-Methionine <=> L-Methionine S-oxide. L-Methionine + Thioredoxin disulfide + H2O <=> L-Methionine S-oxide + Thioredoxin (R02025, EC 1.8.4.14). Catalysed by L-methionine (R)-S-oxide reductase: CW733_15525.
  Cob(I)yrinate a,c diamide <=> Adenosyl cobyrinate a,c diamide. Cob(I)yrinate a,c diamide + ATP <=> Adenosyl cobyrinate a,c diamide + Triphosphate (R05220, EC 2.5.1.17). Catalysed by cob(I)alamin adenosyltransferase: CW733_08115.
  Hypoxanthine <=> Adenine. Adenine + H2O <=> Hypoxanthine + Ammonia (R01244, EC 3.5.4.2). Catalysed by adenine deaminase: ade (CW733_03430).
  Hypoxanthine <=> Deoxyinosine. Deoxyinosine + Orthophosphate <=> Hypoxanthine + 2-Deoxy-D-ribose 1-phosphate (R02748, EC 2.4.2.1). Catalysed by purine-nucleoside phosphorylase: CW733_10305; purine-nucleoside phosphorylase: deoD.
  Dimethylallyl diphosphate <=> tRNA containing 6-isopentenyladenosine. Dimethylallyl diphosphate + tRNA adenine <=> Diphosphate + tRNA containing 6-isopentenyladenosine (R01122, EC 2.5.1.75). Catalysed by tRNA dimethylallyltransferase: CW733_07080.
  3-Methyl-2-oxobutanoic acid <=> L-Valine. L-Valine + H2O + NAD+ <=> 3-Methyl-2-oxobutanoic acid + Ammonia + NADH + H+ (R01434, EC 1.4.1.9). Catalysed by leucine dehydrogenase: CW733_07805.
  3-Methyl-2-oxobutanoic acid <=> [Dihydrolipoyllysine-residue (2-methylpropanoyl)transferase] S-(2-methylpropanoyl)dihydrolipoyllysine. 3-Methyl-2-oxobutanoic acid + Enzyme N6-(lipoyl)lysine <=> [Dihydrolipoyllysine-residue (2-methylpropanoyl)transferase] S-(2-methylpropanoyl)dihydrolipoyllysine + CO2 (R01701, EC 1.2.4.4). Catalysed by 2-oxoisovalerate dehydrogenase E1 component: CW733_04870, CW733_15420.
  2-Oxobutanoate <=> 2-(alpha-Hydroxypropyl)thiamine diphosphate. 2-Oxobutanoate + Thiamin diphosphate <=> 2-(alpha-Hydroxypropyl)thiamine diphosphate + CO2 (R10996, EC 1.2.4.4). Catalysed by 2-oxoisovalerate dehydrogenase E1 component: CW733_04870, CW733_15420.
  2-(alpha-Hydroxypropyl)thiamine diphosphate <=> Enzyme N6-(S-propyldihydrolipoyl)lysine. 2-(alpha-Hydroxypropyl)thiamine diphosphate + Enzyme N6-(lipoyl)lysine <=> Enzyme N6-(S-propyldihydrolipoyl)lysine + Thiamin diphosphate (R10997, EC 1.2.4.4). Catalysed by 2-oxoisovalerate dehydrogenase E1 component: CW733_04870, CW733_15420.
  (S)-3-Methyl-2-oxopentanoic acid <=> L-Isoleucine. L-Isoleucine + NAD+ + H2O <=> (S)-3-Methyl-2-oxopentanoic acid + Ammonia + NADH + H+ (R02196, EC 1.4.1.9). Catalysed by leucine dehydrogenase: CW733_07805.
  (S)-3-Methyl-2-oxopentanoic acid <=> [Dihydrolipoyllysine-residue (2-methylpropanoyl)transferase] S-(2-methylbutanoyl)dihydrolipoyllysine. (S)-3-Methyl-2-oxopentanoic acid + Enzyme N6-(lipoyl)lysine <=> [Dihydrolipoyllysine-residue (2-methylpropanoyl)transferase] S-(2-methylbutanoyl)dihydrolipoyllysine + CO2 (R04225, EC 1.2.4.4). Catalysed by 2-oxoisovalerate dehydrogenase E1 component: CW733_04870, CW733_15420.
  D-Fructose 1-phosphate <=> Glycerone phosphate. D-Fructose 1-phosphate <=> Glycerone phosphate + D-Glyceraldehyde (R02568, EC 4.1.2.13). Catalysed by fructose-bisphosphate aldolase, class II: CW733_09785.
  CTP <=> CMP. CTP + H2O <=> CMP + Diphosphate (R00515, EC 3.6.1.-). Catalysed by nucleoside triphosphate pyrophosphatase: maf (CW733_02610).
  CMP <=> Cytidine. CMP + H2O <=> Cytidine + Orthophosphate (R00511, EC 3.1.3.5). Catalysed by 5'-nucleotidase: CW733_07170; 5'/3'-nucleotidase: CW733_09950.
  Cytidine <=> Uridine. Cytidine + H2O <=> Uridine + Ammonia (R01878, EC 3.5.4.5). Catalysed by cytidine deaminase: cdd (CW733_00100).
  CMP <=> Cytidine. ATP + Cytidine <=> ADP + CMP (R00513, EC 2.7.1.48). Catalysed by uridine kinase: CW733_01675.
  CMP <=> Cytidine. UTP + Cytidine <=> UDP + CMP (R00516). Catalysed by uridine kinase: CW733_01675.
  CMP <=> Cytidine. GTP + Cytidine <=> GDP + CMP (R00517, EC 2.7.1.48). Catalysed by uridine kinase: CW733_01675.
  CMP <=> Cytidine. dATP + Cytidine <=> dADP + CMP (R01548). Catalysed by uridine kinase: CW733_01675.
  CMP <=> Cytidine. dGTP + Cytidine <=> dGDP + CMP (R02091). Catalysed by uridine kinase: CW733_01675.
  CMP <=> Cytidine. dCTP + Cytidine <=> dCDP + CMP (R02371). Catalysed by uridine kinase: CW733_01675.
  CMP <=> Cytidine. dUTP + Cytidine <=> dUDP + CMP (R02372). Catalysed by uridine kinase: CW733_01675.
  CDP <=> CMP. ATP + CMP <=> ADP + CDP (R00512, EC 2.7.4.25). Catalysed by CMP/dCMP kinase: CW733_05620.
  dUMP <=> dCMP. dCMP + H2O <=> dUMP + Ammonia (R01663, EC 3.5.4.12). Catalysed by dCMP deaminase: CW733_11290.
  L-Serine <=> Dehydroalanine. L-Serine <=> Dehydroalanine + H2O (R00590, EC 4.3.1.17). Catalysed by L-serine dehydratase: CW733_03505.
  L-Serine <=> L-Cysteine. L-Serine + Hydrogen sulfide <=> L-Cysteine + H2O (R00891, EC 4.2.1.22). Catalysed by cystathionine beta-synthase: CW733_01130, CW733_03780.
  L-Serine <=> 5,10-Methylenetetrahydromethanopterin. L-Serine + 5,6,7,8-Tetrahydromethanopterin <=> 5,10-Methylenetetrahydromethanopterin + Glycine + H2O (R09099, EC 2.1.2.1). Catalysed by glycine hydroxymethyltransferase: glyA.
  Chitobiose <=> N-Acetyl-D-glucosamine. Chitobiose + H2O <=> 2 N-Acetyl-D-glucosamine (R00022, EC 3.2.1.52). Catalysed by beta-N-acetylhexosaminidase: CW733_05075.
  Uroporphyrinogen I <=> Coproporphyrinogen I. Uroporphyrinogen I <=> Coproporphyrinogen I + 4 CO2 (R04972, EC 4.1.1.37). Catalysed by uroporphyrinogen decarboxylase: hemE.
  Protoporphyrin <=> Magnesium protoporphyrin. ATP + Protoporphyrin + Magnesium cation + H2O <=> ADP + Orthophosphate + Magnesium protoporphyrin + 2 H+ (R03877, EC 6.6.1.1). Catalysed by magnesium chelatase subunit I: CW733_01995.
  Heme <=> Heme O. Heme + H2O + trans,trans-Farnesyl diphosphate <=> Heme O + Diphosphate (R07411, EC 2.5.1.141). Catalysed by heme o synthase: cyoE (CW733_14620).
  Heme O <=> Heme A. Heme O + H2O + 2 Acceptor <=> Heme A + 2 Reduced acceptor (R07412, EC 1.17.99.9). Catalysed by heme a synthase: CW733_00190.
  Hydroxyproline <=> L-1-Pyrroline-3-hydroxy-5-carboxylate. Hydroxyproline + NAD+ <=> L-1-Pyrroline-3-hydroxy-5-carboxylate + NADH + H+ (R03291, EC 1.5.1.2). Catalysed by pyrroline-5-carboxylate reductase: proC.
  Hydroxyproline <=> L-1-Pyrroline-3-hydroxy-5-carboxylate. Hydroxyproline + NADP+ <=> L-1-Pyrroline-3-hydroxy-5-carboxylate + NADPH + H+ (R03293, EC 1.5.1.2). Catalysed by pyrroline-5-carboxylate reductase: proC.
  alpha-D-Ribose 1-phosphate <=> D-Ribose 5-phosphate (R01057, EC 5.4.2.2). Catalysed by phosphoglucomutase: CW733_02155.
  UMP <=> UTP. UTP + H2O <=> UMP + Diphosphate (R00662, EC 3.6.1.-). Catalysed by nucleoside triphosphate pyrophosphatase: maf.
  UMP <=> Uridine. UMP + H2O <=> Uridine + Orthophosphate (R00963, EC 3.1.3.5). Catalysed by 5'-nucleotidase: CW733_07170; 5'/3'-nucleotidase: CW733_09950.
  UMP <=> Uracil. UMP + Diphosphate <=> Uracil + 5-Phospho-alpha-D-ribose 1-diphosphate (R00966, EC 2.4.2.9). Catalysed by uracil phosphoribosyltransferase: CW733_12675; pyrimidine operon attenuation protein / uracil phosphoribosyltransferase: CW733_05605, CW733_07585.
  UMP <=> Uridine. UTP + Uridine <=> UDP + UMP (R00967). Catalysed by uridine kinase: CW733_01675.
  UMP <=> Uridine. GTP + Uridine <=> GDP + UMP (R00968, EC 2.7.1.48). Catalysed by uridine kinase: CW733_01675.
  UMP <=> Uridine. ITP + Uridine <=> IDP + UMP (R00970). Catalysed by uridine kinase: CW733_01675.
  UMP <=> Uridine. dGTP + Uridine <=> dGDP + UMP (R01880). Catalysed by uridine kinase: CW733_01675.
  UMP <=> Uridine. dTTP + Uridine <=> dTDP + UMP (R02097). Catalysed by uridine kinase: CW733_01675.
  UMP <=> Uridine. dCTP + Uridine <=> dCDP + UMP (R02327). Catalysed by uridine kinase: CW733_01675.
  UMP <=> Uridine. dUTP + Uridine <=> dUDP + UMP (R02332). Catalysed by uridine kinase: CW733_01675.
  Thiamin diphosphate <=> Thiamin monophosphate. Thiamin diphosphate + H2O <=> Thiamin monophosphate + Orthophosphate (R00615, EC 3.6.1.-). Catalysed by ribosome biogenesis GTPase / thiamine phosphate phosphatase: rsgA.
  Thiamin diphosphate <=> Thiamin triphosphate. Thiamin diphosphate + ADP <=> Thiamin triphosphate + AMP (R11319, EC 2.7.4.3). Catalysed by adenylate kinase: CW733_15225.
  2-Polyprenyl-6-methoxy-1,4-benzoquinone <=> 2-Polyprenyl-3-methyl-6-methoxy-1,4-benzoquinone. 2-Polyprenyl-6-methoxy-1,4-benzoquinone + S-Adenosyl-L-methionine <=> 2-Polyprenyl-3-methyl-6-methoxy-1,4-benzoquinone + S-Adenosyl-L-homocysteine (R08774). Catalysed by demethylmenaquinone methyltransferase / 2-methoxy-6-polyprenyl-1,4-benzoquinol methylase: CW733_09765.
  Links Ubiquinol and Ubiquinone. 2 Ubiquinol + Oxygen + 4 H+ <=> 2 Ubiquinone + 2 H2O + 4 H+ (R11325, EC 7.1.1.7). Catalysed by cytochrome bd ubiquinol oxidase subunit I: CW733_07750; cytochrome bd ubiquinol oxidase subunit II: cydB (CW733_07755).
  meso-2,6-Diaminoheptanedioate <=> UDP-N-acetylmuramoyl-L-alanyl-gamma-D-glutamyl-meso-2,6-diaminopimelate. ATP + UDP-N-acetylmuramoyl-L-alanyl-D-glutamate + meso-2,6-Diaminoheptanedioate <=> ADP + Orthophosphate + UDP-N-acetylmuramoyl-L-alanyl-gamma-D-glutamyl-meso-2,6-diaminopimelate (R02788, EC 6.3.2.13). Catalysed by UDP-N-acetylmuramoyl-L-alanyl-D-glutamate--2,6-diaminopimelate ligase: CW733_09895.
  UDP-N-acetylmuramoyl-L-alanyl-gamma-D-glutamyl-meso-2,6-diaminopimelate <=> UDP-N-acetylmuramoyl-L-alanyl-D-glutamyl-6-carboxy-L-lysyl-D-alanyl-D-alanine. ATP + UDP-N-acetylmuramoyl-L-alanyl-gamma-D-glutamyl-meso-2,6-diaminopimelate + D-Alanyl-D-alanine <=> ADP + Orthophosphate + UDP-N-acetylmuramoyl-L-alanyl-D-glutamyl-6-carboxy-L-lysyl-D-alanyl-D-alanine (R04617, EC 6.3.2.10). Catalysed by UDP-N-acetylmuramoyl-tripeptide--D-alanyl-D-alanine ligase: CW733_00080.
  UDP-N-acetylmuramoyl-L-alanyl-D-glutamyl-6-carboxy-L-lysyl-D-alanyl-D-alanine <=> Undecaprenyl-diphospho-N-acetylmuramoyl-L-alanyl-D-glutamyl-meso-2,6-diaminopimeloyl-D-alanyl-D-alanine. UDP-N-acetylmuramoyl-L-alanyl-D-glutamyl-6-carboxy-L-lysyl-D-alanyl-D-alanine + di-trans,poly-cis-Undecaprenyl phosphate <=> UMP + Undecaprenyl-diphospho-N-acetylmuramoyl-L-alanyl-D-glutamyl-meso-2,6-diaminopimeloyl-D-alanyl-D-alanine (R05630, EC 2.7.8.13). Catalysed by phospho-N-acetylmuramoyl-pentapeptide-transferase: CW733_09890.
  Undecaprenyl-diphospho-N-acetylmuramoyl-L-alanyl-D-glutamyl-meso-2,6-diaminopimeloyl-D-alanyl-D-alanine <=> Undecaprenyl-diphospho-N-acetylmuramoyl-(N-acetylglucosamine)-L-alanyl-D-glutamyl-meso-2,6-diaminopimeloyl-D-alanyl-D-alanine. Undecaprenyl-diphospho-N-acetylmuramoyl-L-alanyl-D-glutamyl-meso-2,6-diaminopimeloyl-D-alanyl-D-alanine + UDP-N-acetyl-alpha-D-glucosamine <=> Undecaprenyl-diphospho-N-acetylmuramoyl-(N-acetylglucosamine)-L-alanyl-D-glutamyl-meso-2,6-diaminopimeloyl-D-alanyl-D-alanine + UDP (R05032, EC 2.4.1.227). Catalysed by UDP-N-acetylglucosamine--N-acetylmuramyl-(pentapeptide) pyrophosphoryl-undecaprenol N-acetylglucosamine transferase: murG (CW733_09875).
  Sucrose <=> D-Glucose + D-Fructose. Sucrose + H2O <=> D-Fructose + D-Glucose (R00801, EC 3.2.1.20). Catalysed by alpha-glucosidase: CW733_05690, CW733_16145.
  1,3-beta-D-Glucan <=> D-Glucose. 1,3-beta-D-Glucan + H2O <=> D-Glucose + 1,3-beta-D-Glucan (R00308, EC 3.2.1.58). Catalysed by glucan 1,3-beta-glucosidase: CW733_06330.
  D-Glucuronolactone <=> D-Glucarate. D-Glucuronolactone + NAD+ + 2 H2O <=> D-Glucarate + NADH + H+ (R02957, EC 1.2.1.3). Catalysed by aldehyde dehydrogenase (NAD+): CW733_03480.
